One subsystem of filtered-Reactions.tbl (DriesClose/Validation-PaRMMoSaHN), a genome-scale metabolic model of an organism or community that the file does not name: 7 reactions and 4 genes.

1. alpha-D-Glucose 1-phosphate 1,6-phosphomutase, EC 5.4.2.2, 2.7.5.1
   Glucose-1-phosphate <-> D-glucose-6-phosphate  (cytosol)
   Genes: NOEMGP_11010

2. D-Ribose 1,5-phosphomutase, EC 5.4.2.7, 2.7.5.6
   Ribose 1-phosphate <-> ribose-5-phosphate  (cytosol)
   Genes: NOEMGP_05600 or NOEMGP_11010

3. alpha-D-Hexose 1-phosphate 1,6-phosphomutase, EC 5.4.2.2, 2.7.5.1
   alpha-D-Hexose 1-phosphate <-> alpha-D-Hexose 6-phosphate  (cytosol)
   Genes: NOEMGP_11010

4. 1,4-alpha-glucan branching enzyme (glycogen -> bglycogen), EC 2.4.1.18
   branching glycogen -> Glycogen  (cytosol)
   Genes: NOEMGP_13535 or NOEMGP_15540

5. 1,4-alpha-glucan branching enzyme, EC 2.4.1.18
   Amylose <-> Glycogen  (cytosol)
   Genes: NOEMGP_13535 or NOEMGP_15540

6. alpha-D-glucose 1,6-phosphomutase, EC 5.4.2.2, 2.7.5.1
   Glucose-1-phosphate <-> beta-D-Glucose 6-phosphate  (cytosol)
   Genes: NOEMGP_11010

7. D-Ribose 1,5-phosphomutase, EC 5.4.2.7, 2.7.5.6
   Ribose 1-phosphate <-> alpha-D-Ribose 5-phosphate  (cytosol)
   Genes: NOEMGP_05600 or NOEMGP_11010

Genes: NOEMGP_11010, NOEMGP_05600, NOEMGP_13535, NOEMGP_15540

Subsystem: glycogen biosynthesis III (from alpha-maltose 1-phosphate)